One subsystem of AGORA2 Staphylococcus aureus NN54, a genome-scale metabolic model of Staphylococcus aureus NN54, version 2.01: 3 reactions and 3 genes.

reaction | equation | compartment | EC | gene rule | PMID
L-arabinitol:NADP oxidoreductase | L-arabinitol + NADP+ <=> L-arabinose + H+ + NADPH | cytosol | 1.1.1.21 | NN54_RS07785 or NN54_RS11080 | -
L-ribulose-5-phosphate 3-epimerase | L-Ribulose 5-phosphate <=> L-Xylulose 5-phosphate | cytosol | 5.1.3.22, 5.-.-.- | 1161392.3.500_38.peg | -
UDPglucoseNAD+ oxidoreductase | H2O + 2 NAD+ + UDPglucose <=> 3 H+ + 2 NADH + UDP-D-glucuronate | cytosol | 1.1.1.22 | - | -

Genes: NN54_RS07785, NN54_RS11080, 1161392.3.500_38.peg

Subsystem: Pentose and glucuronate interconversions